blankName (saracardoso/Metabolic_Models), a genome-scale metabolic model of Homo sapiens: subsystems with one or two reactions

Fatty acid desaturation (odd-chain)
- H+ + heptadecanoyl-CoA + NADPH + O2 → (10Z)-heptadecenoyl-CoA + 2 H2O + NADP+ in the cytosol. MAR02288 (EC 1.14.19.1), encoded by SCD or SCD5. Closed in the default model.
- H+ + heptadecanoyl-CoA + NADPH + O2 → 9-heptadecenoyl-CoA + 2 H2O + NADP+ in the cytosol. MAR02289 (EC 1.14.19.1), encoded by SCD or SCD5.

Lipoic acid metabolism
- H+ + lipoic acid + NADH ⇌ dihydrolipoate + NAD+ in the cytosol. MAR06397 (EC 1.8.1.4), encoded by DLD.

Beta oxidation of odd-chain fatty acids (peroxisomal)
- 10 CoA + 10 H2O + 10 NAD+ + 10 O2 + tricosanoyl-CoA → 10 acetyl-CoA + 10 H+ + 10 H2O2 + 10 NADH + propanoyl-CoA in the peroxisome. MAR03056, no gene assigned. PMID 16756494.

Urea cycle
- 2 ATP + CO2 + H2O + NH4+ → 2 ADP + carbamoyl-phosphate + 3 H+ + Pi in the mitochondria. Carbon-Dioxide:Ammonia Ligase (ADP-Forming, Carbamate-Phosphorylating) (EC 6.3.4.16), encoded by CPS1. PMID 15897806, 175068, 2893372, 3886433, 4347313, 7248316. Closed in the default model.
- 4-aminobutanal ⇌ 1-pyrroline + H2O in the cytosol. RE0691C, no gene assigned. PMID 10047787, 7040832.

Vitamin C metabolism
- monodehydroascorbate → dehydroascorbic acid + H+ in the cytosol. RE2898C (EC 1.1.1.188), no gene assigned. PMID 11160563.

Vitamin B2 metabolism
- FAD + H2O → AMP + 2 H+ + FMN in the extracellular. FAD Diphosphatase, encoded by ENPP1.

CoA catabolism
- H2O + CoA → Pi + dephospho-CoA in the extracellular. Lysosomal Acid Phosphorylase (CoA), no gene assigned. Closed in the default model.

Hippurate metabolism
- ATP + CoA + benzoate → AMP + PPi + Benzoyl Coenzyme A in the mitochondria. Benzoyl Coenzyme A Formation, no gene assigned. PMID 20849615, 23342949.
- glycine + Benzoyl Coenzyme A → CoA + H+ + hippurate in the mitochondria. Hippurate (Benzoylglycinate) Formation, no gene assigned. PMID 20849615, 23342949.